CS_bin_14_pep (JianfengLiu1/Biohydrogen_GEMs_iMeta): Fatty Acid Metabolism
Organism: an organism or community that the file does not name
6 reactions.
The model file names no subsystems; reactions are grouped by the subsystem or pathway that their identifiers have in BiGG, VMH, KEGG or MetaCyc, so a group may be only a fragment of its pathway.

1. FAD_11
   Coenzyme A + Flavin adenine dinucleotide oxidized + Nicotinamide adenine dinucleotide + Octanoyl-CoA (n-C8:0CoA) + 2 H+ → Acetyl-CoA + Flavin adenine dinucleotide reduced + Hexacosanoyl-CoA + Nicotinamide adenine dinucleotide - reduced  (cytosol)

2. FAD_12
   Coenzyme A + Flavin adenine dinucleotide oxidized + Hexacosanoyl-CoA + Nicotinamide adenine dinucleotide → Acetyl-CoA + Butanoyl-CoA + Flavin adenine dinucleotide reduced + Nicotinamide adenine dinucleotide - reduced + 2 H+  (cytosol)

3. FAD_13
   Butanoyl-CoA + Coenzyme A + Flavin adenine dinucleotide oxidized + 3 H2O + Nicotinamide adenine dinucleotide → 2 Acetyl-CoA + Flavin adenine dinucleotide reduced + 3 H+ + Nicotinamide adenine dinucleotide - reduced  (cytosol)

4. Fatty acid oxidation (tetradecanoate)
   ATP + 7 Coenzyme A + 6 Flavin adenine dinucleotide oxidized + 6 H2O + 6 Nicotinamide adenine dinucleotide + Tetradecanoate (n-C14:0) → 7 Acetyl-CoA + AMP + 6 Flavin adenine dinucleotide reduced + 6 H+ + 6 Nicotinamide adenine dinucleotide - reduced + Diphosphate  (cytosol)

5. Fatty acid oxidation (n-C16:0)
   ATP + 8 Coenzyme A + 7 Flavin adenine dinucleotide oxidized + 7 H2O + Hexadecanoate (n-C16:0) + 7 Nicotinamide adenine dinucleotide → 8 Acetyl-CoA + AMP + 7 Flavin adenine dinucleotide reduced + 7 H+ + 7 Nicotinamide adenine dinucleotide - reduced + Diphosphate  (cytosol)

6. Fatty acid oxidation (octadecanoate)
   ATP + 9 Coenzyme A + 8 Flavin adenine dinucleotide oxidized + 8 H2O + 8 Nicotinamide adenine dinucleotide + Octadecanoate (n-C18:0) → 9 Acetyl-CoA + AMP + 8 Flavin adenine dinucleotide reduced + 8 H+ + 8 Nicotinamide adenine dinucleotide - reduced + Diphosphate  (cytosol)